Path2Models BMID000000141829: Lysine degradation
Organism: Proteus mirabilis (strain HI4320)
8 reactions and 8 genes.
The model assigns no subsystems; reactions are grouped by the KEGG pathway of their KEGG reaction, so a group may be only a fragment of its pathway. Arrows are two-way because the pipeline did not curate directions.

1. (S)-3-Hydroxybutanoyl-CoA:NAD+ oxidoreductase, EC 1.1.1.157, 1.1.1.211, 1.1.1.35
   H(+) + NADH(2-) + acetoacetyl-CoA(4-) <=> (S)-3-hydroxybutanoyl-CoA(4-) + NAD(+)  (intracellular)
   Genes: fadJ [PMI1807] or fadB [PMI3550]

2. (S)-3-Hydroxybutanoyl-CoA hydro-lyase, EC 4.2.1.-, 4.2.1.116, 4.2.1.17, 4.2.1.55
   H2O + crotonoyl-CoA(4-) <=> (S)-3-hydroxybutanoyl-CoA(4-)  (intracellular)
   Genes: fadJ [PMI1807] or fadB [PMI3550] or MetaCyc_GJIW_3634_MONOMER

3. Butanoyl-CoA:(acceptor) 2,3-oxidoreductase, EC 1.3.1.44, 1.3.8.1, 1.3.99.2
   H(+) + NADH(2-) + crotonoyl-CoA(4-) <=> butanoyl-CoA + NAD(+)  (intracellular)
   Genes: fadE [PMI0348]

4. 2-Oxoadipate:lipoamde 2-oxidoreductase(decarboxylating and acceptor-succinylating), EC 1.2.4.2
   2 H(+) + 2-oxoadipate(2-) + Enzyme N6-(lipoyl)lysine <=> CO(2) + [Dihydrolipoyllysine-residue succinyltransferase] S-glutaryldihydrolipoyllysine  (intracellular)
   Genes: sucA [PMI0569]

5. Glutaryl-CoA:dihydrolipoamide S-succinyltransferase, EC 2.3.1.61
   dihydrolipoylprotein + glutaryl-CoA(5-) <=> CoA + [Dihydrolipoyllysine-residue succinyltransferase] S-glutaryldihydrolipoyllysine  (intracellular)
   Genes: odhB [PMI0570]

6. L-lysine carboxy-lyase (cadaverine-forming), EC 4.1.1.18
   H(+) + L-lysinium(1+) <=> CO(2) + cadaverine  (intracellular)
   Genes: MetaCyc_GJIW_648_MONOMER

7. lysine racemase, EC 5.1.1.5, 5.1.1.9
   L-lysinium(1+) <=> D-lysinium(1+)  (intracellular)

8. D-Lysine:2-oxocarboxylate aminotransferase, EC 2.6.1.21
   a 2-oxocarboxylate + D-lysinium(1+) <=> a D-amino acid + 6-amino-2-oxohexanoic acid zwitterion  (intracellular)
   Genes: PMI_RS08325 [PMI1701]

Genes: fadJ, fadB, MetaCyc_GJIW_3634_MONOMER, PMI_RS08325, sucA, odhB, fadE, MetaCyc_GJIW_648_MONOMER